One subsystem of KBase model GCF_000389635.1, a genome-scale metabolic model of Clostridium pasteurianum BC1: 3 reactions and 3 genes.
The model file names no subsystems; reactions are grouped by the subsystem or pathway that their identifiers have in BiGG, VMH, KEGG or MetaCyc, so a group may be only a fragment of its pathway.

1. UDP-N-acetylmuramate:L-alanine ligase (ADP-forming), EC 6.3.2.8
   ATP + L-Alanine + UDP-MurNAc => ADP + Phosphate + H+ + UDP-N-acetylmuramoyl-L-alanine  (cytosol)
   Genes: CLOPA_RS21695
   KEGG R03193

2. UDP-N-acetylmuramoyl-L-alanine:D-glutamate ligase(ADP-forming), EC 6.3.2.9
   ATP + D-Glutamate + UDP-N-acetylmuramoyl-L-alanine => ADP + Phosphate + H+ + UDP-N-acetylmuramoyl-L-alanyl-D-glutamate  (cytosol)
   Genes: CLOPA_RS21505
   KEGG R02783

3. glutamate racemase, EC 5.1.1.3
   L-Glutamate <=> D-Glutamate  (cytosol)
   Genes: CLOPA_RS21815
   KEGG R00260

Genes: CLOPA_RS21695, CLOPA_RS21505, CLOPA_RS21815

Subsystem: D-Glutamine and D-glutamate metabolism